# Cardiolipin Biosynthesis CL(18:1(9Z)/20:3(11Z,14Z,17Z)/22:5(4Z,7Z,10Z,13Z,16Z)/22:5(7Z,10Z,13Z,16Z,19Z)) (PW298569)

Organism: Mus musculus
Category: Metabolic
Propagated by homology from PW217198

## Reactions among these elements
1. Dihydroxyacetone phosphate + NADH => Glycerol 3-phosphate + NAD; catalysed by Glycerol-3-phosphate dehydrogenase [NAD(+)], cytoplasmic (Gpd1)
2. Oleoyl-CoA + Glycerol 3-phosphate => Coenzyme A + LysoPA(18:1(9Z)/0:0); catalysed by Glycerol-3-phosphate acyltransferase (Gpam), glycerol-3-phosphate acyltransferase

## Proteins
Glycerol-3-phosphate dehydrogenase [NAD(+)], cytoplasmic (Gpd1, P13707); Glycerol-3-phosphate dehydrogenase [NAD(+)], cytoplasmic (Gpd1, Q5DTS5); 1-Acyl-sn-glycerol-3-phosphate acyltransferase epsilon (Agpat5, Q9D1E8); 1-acyl-sn-glycerol-3-phosphate acyltransferase epsilon (Agpat5, Q8CGN6); Phosphatidate cytidylyltransferase 2 (Cds2, Q99L43); Phosphatidate cytidylyltransferase 2 (Cds2, Q6NSU1); CDP-diacylglycerol--glycerol-3-phosphate 3-phosphatidyltransferase, mitochondrial (Pgs1, Q8BHF7); CDP-diacylglycerol--glycerol-3-phosphate 3-phosphatidyltransferase, mitochondrial (Pgs1, Q8R4R7); Phosphatidylglycerophosphatase and protein-tyrosine phosphatase 1 (Ptpmt1, Q66GT5); Phosphatidylglycerophosphatase and protein-tyrosine phosphatase 1 (Ptpmt1, Q9D622); Glycerol-3-phosphate acyltransferase; Cardiolipin synthase

## Genes in the diagram
Gpam, Crls1

## Metabolites
CDP-DG(22:5(4Z,7Z,10Z,13Z,16Z)/22:5(7Z,10Z,13Z,16Z,19Z)); Coenzyme A; Cytidine monophosphate; Cytidine triphosphate; Dihydroxyacetone phosphate; Eicosatrienoyl-CoA; Glycerol 3-phosphate; Hydrogen Ion; LysoPA(18:1(9Z)/0:0); NAD; NADH; Oleoyl-CoA; PG(16:0/16:0); Phosphate; Pyrophosphate; Water

## Description
Cardiolipin (CL) is an important component of the inner mitochondrial membrane where it constitutes about 20% of the total lipid composition. It is essential for the optimal function of numerous enzymes that are involved in mitochondrial energy metabolism (Wikipedia). Cardiolipin biosynthesis occurs mainly in the mitochondria, but there also exists an alternative synthesis route for CDP-diacylglycerol that takes place in the endoplasmic reticulum. This second route may supplement this pathway. All membrane-localized enzymes are coloured dark green in the image. First, dihydroxyacetone phosphate (or glycerone phosphate) from glycolysis is used by the cytosolic enzyme glycerol-3-phosphate dehydrogenase [NAD(+)] to synthesize sn-glycerol 3-phosphate. Second, the mitochondrial outer membrane enzyme glycerol-3-phosphate acyltransferase esterifies an acyl-group to the sn-1 position of sn-glycerol 3-phosphate to form 1-acyl-sn-glycerol 3-phosphate (lysophosphatidic acid or LPA). Third, the enzyme 1-acyl-sn-glycerol-3-phosphate acyltransferase converts LPA into phosphatidic acid (PA or 1,2-diacyl-sn-glycerol 3-phosphate) by esterifying an acyl-group to the sn-2 position of the glycerol backbone. PA is then transferred to the inner mitochondrial membrane to continue cardiolipin synthesis. Fourth, magnesium-dependent phosphatidate cytidylyltransferase catalyzes the conversion of PA into CDP-diacylglycerol. Fifth, CDP-diacylglycerol--glycerol-3-phosphate 3-phosphatidyltransferase synthesizes phosphatidylglycerophosphate (PGP). Sixth, phosphatidylglycerophosphatase and protein-tyrosine phosphatase dephosphorylates PGP to form phosphatidylglycerol (PG). Last, cardiolipin synthase catalyzes the synthesis of cardiolipin by transferring a phosphatidyl group from a second CDP-diacylglycerol to PG. It requires a divalent metal cation cofactor.